One subsystem of Path2Models BMID000000142569, a genome-scale metabolic model of Streptococcus suis A7: 2 reactions and 2 genes.
The model assigns no subsystems; reactions are grouped by the KEGG pathway of their KEGG reaction, so a group may be only a fragment of its pathway. Arrows are two-way because the pipeline did not curate directions.

1. acetaldehyde:NAD+ oxidoreductase (CoA-acetylating), EC 1.2.1.10
   H(+) + NADH(2-) + acetyl-CoA(4-) <=> CoA + acetaldehyde + NAD(+)  (intracellular)
   Genes: SSUA7_0262

2. R03966, EC 5.3.2.-, 5.3.2.6
   (3E)-2-oxohex-3-enedioate <=> (3E)-2-oxohex-3-enedioate  (intracellular)
   Genes: SSUA7_0781

Subsystem: Dioxin degradation